One subsystem of 1367477.3 (emmamglass/ProbioticsAndWomensHealth), a genome-scale metabolic model of Bacillus infantis NRRL B-14911: 17 reactions and 26 genes.
The model file names no subsystems; reactions are grouped by the subsystem or pathway that their identifiers have in BiGG, VMH, KEGG or MetaCyc, so a group may be only a fragment of its pathway.
Identifiers like pjd:Pjdr2_0528 are KEGG genes, often of other species, which seem to stand in for this genome's matching genes.

reaction | equation | compartment | EC | gene rule | PMID
Indole Acetamide Hydrolase | Indole-3-acetamide + H2O → Indoleacetate + NH3 | cytosol | 3.5.1.4 | pjd:Pjdr2_0528 or bif:N288_03180 or cad:Curi_c17470 or pbd:PBOR_08270 or bif:N288_03170 or paej:H70737_07045 or vei:Veis_0353 or lagg:B0E33_10030 | -
Indole-3-acetaldehyde:NAD+ oxidoreductase | Indoleacetaldehyde + H2O + NAD ⇌ NADH + 2 H+ + Indoleacetate | cytosol | 1.2.1.3 | bif:N288_02875 or bif:N288_12280 or bif:N288_14955 or bif:N288_04285 or bif:N288_11990 | -
Aryl-formylamine amidohydrolase | 5-Hydroxy-N-formylkynurenine + H2O ⇌ 5-Hydroxykynurenine + Formate + H+ | cytosol | 3.5.1.9 | bif:N288_11210 | -
Arylformamidase | N-Formylkynurenine + H2O ⇌ Formate + L-Kynurenine + H+ | cytosol | 3.5.1.9 | bif:N288_11210 | -
N-Formylanthranilate amidohydrolase | Formylanthranilate + H2O ⇌ Formate + H+ + Anthranilate | cytosol | 3.5.1.9 | bif:N288_11210 | -
L-Kynurenine hydrolase | L-Kynurenine + H2O → L-Alanine + H+ + Anthranilate | cytosol | 3.7.1.3 | bsj:UP17_19400 or bif:N288_11200 | -
3-Hydroxy-L-kynurenine hydrolase | 3-Hydroxy-L-kynurenine + H2O → 3-Hydroxyanthranilate + L-Alanine + H+ | cytosol | 3.7.1.3 | bsj:UP17_19400 or bif:N288_11200 | -
Hydorogen-peroxide:hydrogen-peroxide oxidoreductase | 4 O2 + 2 3-Hydroxyanthranilate → 2 O2- + Cinnavalininate + 2 H2O2 + 2 H+ | cytosol | 1.11.1.21, 1.11.1.6 | bif:N288_13030 or bif:N288_14560 or rsa:RSal33209_0845 or bif:N288_02525 or bif:N288_24630 | -
Acetyl-CoA:aralkylamine N-acetyltransferase | Serotonin + Acetyl-CoA → N-Acetylserotonin + CoA + H+ | cytosol | 2.3.1.87 | mcj:MCON_0828 or dto:TOL2_C19160 | -
2-Oxoadipate Dehydrogenase Complex | NAD + CoA + 2-Oxoadipate ⇌ NADH + CO2 + Glutaryl-CoA | cytosol | 1.2.4.2, 1.8.1.4, 2.3.1.61 | bif:N288_12450 | -
Tryptamine:Oxygen Oxidoreductase(Deaminating) | Tryptamine + H2O + O2 → NH3 + H2O2 + Indoleacetaldehyde | cytosol | 1.4.3.22, 1.4.3.4, 1.4.3.6 | bif:N288_11915 | -
Serotonin Oxidase | H2O + O2 + Serotonin → NH3 + H2O2 + 5-Hydroxyindoleacetaldehyde | cytosol | 1.4.3.4 | bif:N288_11915 | -
5-Hydroxyindoleacetaldehyde:NAD+ oxidoreductase | 5-Hydroxyindoleacetaldehyde + H2O + NAD ⇌ 5-Hydroxyindoleacetate + NADH + 2 H+ | cytosol | 1.2.1.3 | bif:N288_02875 or bif:N288_12280 or bif:N288_14955 or bif:N288_04285 or bif:N288_11990 | -
3-Hydroxykynurenamine:Oxygen Oxidoreductase(Deaminating)(Flavin-Containing) | 3-Hydroxykynurenamine + O2 → Quinoline-4,8-diol + NH3 + H2O2 | cytosol | 1.4.3.4 | bif:N288_11915 | -
5-Hydroxykynurenamine:Oxygen Oxidoreductase(Deaminating)(Flavin-Containing) | 5-Hydroxykynurenamine + O2 → Quinoline-4,6-diol + NH3 + H2O2 | cytosol | 1.4.3.4 | bif:N288_11915 | -
L-tryptophan:oxygen 2,3-oxidoreductase (decyclizing) | O2 + L-Tryptophan → N-Formylkynurenine | cytosol | 1.13.11.11, 1.13.11.52 | bif:N288_11215 | -
Formylkynurenine hydrolase | H2O + N-Formylkynurenine → L-Alanine + H+ + Formylanthranilate | cytosol | 3.7.1.3 | bsj:UP17_19400 or bif:N288_11200 | -

Genes: pjd:Pjdr2_0528, bif:N288_03180, cad:Curi_c17470, pbd:PBOR_08270, bif:N288_03170, paej:H70737_07045, vei:Veis_0353, lagg:B0E33_10030, bif:N288_11210, bif:N288_02875, bif:N288_12280, bif:N288_14955, bif:N288_04285, bif:N288_11990, bsj:UP17_19400, bif:N288_11200, bif:N288_13030, bif:N288_14560, rsa:RSal33209_0845, bif:N288_02525, bif:N288_24630, mcj:MCON_0828, dto:TOL2_C19160, bif:N288_12450, bif:N288_11915, bif:N288_11215

Subsystem: Tryptophan metabolism